One subsystem of SRR9274953.asm1 (Gibbons-Lab/2021_microbiome_course_data), a genome-scale metabolic model of an organism or community that the file does not name: 7 reactions and 7 genes.
The model file names no subsystems; reactions are grouped by the subsystem or pathway that their identifiers have in BiGG, VMH, KEGG or MetaCyc, so a group may be only a fragment of its pathway.

1. Fatty acid  CoA ligase  hexadecanoate, EC 6.2.1.3
   ATP + CoA + Hexadecanoate (n-C16:0) → AMP + Palmitoyl-CoA (n-C16:0CoA) + Diphosphate  (cytosol)
   Genes: k141_1125_50 or k141_298_126 or k141_377_18 or k141_581_1 or k141_943_11 or k141_986_45

2. Fatty acid  CoA ligase  hexadecenoate
   ATP + CoA + Hexadecenoate (n-C16:1) → AMP + Hexadecenoyl-CoA (n-C16:1CoA) + Diphosphate  (cytosol)
   Genes: k141_1125_50 or k141_298_126 or k141_377_18 or k141_581_1 or k141_943_11 or k141_986_45

3. Fatty acid  CoA ligase  octadecanoate, EC 6.2.1.3
   ATP + CoA + Octadecanoate (n-C18:0) → AMP + Diphosphate + Stearoyl-CoA (n-C18:0CoA)  (cytosol)
   Genes: k141_1125_50 or k141_298_126 or k141_377_18 or k141_581_1 or k141_943_11 or k141_986_45

4. Fatty acid  CoA ligase  octadecenoate
   ATP + CoA + Octadecenoate (n-C18:1) → AMP + Octadecenoyl-CoA (n-C18:1CoA) + Diphosphate  (cytosol)
   Genes: k141_1125_50 or k141_298_126 or k141_298_59 or k141_377_18 or k141_581_1 or k141_943_11 or k141_986_45

5. Fatty-acid--CoA ligase
   ATP + CoA + Vaccenic acid → AMP + Diphosphate + Vaccenyl coenzyme A  (cytosol)
   Genes: k141_298_126 or k141_377_18

6. Linoleic acid:CoA ligase (AMP-forming), EC 6.2.1.3
   ATP + CoA + Linoleic acid (all cis C18:2) n-6 → AMP + Linoleic coenzyme A + Diphosphate  (cytosol)
   Genes: k141_1125_50 or k141_298_126 or k141_377_18 or k141_581_1 or k141_943_11 or k141_986_45

7. Fatty-acid--CoA ligase (octanoate), EC 6.2.1.3
   ATP + CoA + Octanoate (n-C8:0) → AMP + Octanoyl-CoA (n-C8:0CoA) + Diphosphate  (cytosol)
   Genes: k141_1125_50 or k141_298_126 or k141_377_18 or k141_581_1 or k141_943_11 or k141_986_45

Genes: k141_1125_50, k141_298_126, k141_377_18, k141_581_1, k141_943_11, k141_986_45, k141_298_59

Subsystem: Fatty acid activation